Cardiolipin Biosynthesis CL(16:1(9Z)/16:1(9Z)/18:3(9Z,12Z,15Z)/20:0) (SMP0083982, PW085000)

Organism: Caenorhabditis elegans
Category: Metabolite Pathway / Metabolic

Description
Cardiolipin (CL) is an important component of the inner mitochondrial membrane where it constitutes about 20% of the total lipid composition. It is essential for the optimal function of numerous enzymes that are involved in mitochondrial energy metabolism (Wikipedia). Cardiolipin biosynthesis occurs mainly in the mitochondria, but there also exists an alternative synthesis route for CDP-diacylglycerol that takes place in the endoplasmic reticulum. This second route may supplement this pathway. All membrane-localized enzymes are coloured dark green in the image. First, dihydroxyacetone phosphate (or glycerone phosphate) from glycolysis is used by the cytosolic enzyme glycerol-3-phosphate dehydrogenase [NAD(+)] to synthesize sn-glycerol 3-phosphate. Second, the mitochondrial outer membrane enzyme glycerol-3-phosphate acyltransferase esterifies an acyl-group to the sn-1 position of sn-glycerol 3-phosphate to form 1-acyl-sn-glycerol 3-phosphate (lysophosphatidic acid or LPA). Third, the enzyme 1-acyl-sn-glycerol-3-phosphate acyltransferase converts LPA into phosphatidic acid (PA or 1,2-diacyl-sn-glycerol 3-phosphate) by esterifying an acyl-group to the sn-2 position of the glycerol backbone. PA is then transferred to the inner mitochondrial membrane to continue cardiolipin synthesis. Fourth, magnesium-dependent phosphatidate cytidylyltransferase catalyzes the conversion of PA into CDP-diacylglycerol. Fifth, CDP-diacylglycerol--glycerol-3-phosphate 3-phosphatidyltransferase synthesizes phosphatidylglycerophosphate (PGP). Sixth, phosphatidylglycerophosphatase and protein-tyrosine phosphatase dephosphorylates PGP to form phosphatidylglycerol (PG). Last, cardiolipin synthase catalyzes the synthesis of cardiolipin by transferring a phosphatidyl group from a second CDP-diacylglycerol to PG.

Proteins
Probable glycerol-3-phosphate dehydrogenase 2 (gpdh-2, P34517); Probable cardiolipin synthase (CMP-forming) (crls-1, O01916); Uncharacterized protein (F13D11.3, Q19388); CDP-diacylglycerol--glycerol-3-phosphate 3-phosphatidyltransferase (pgs-1, Q9BL79); Phosphatidate cytidylyltransferase (cdgs-1, P53439); Putative 1-acyl-sn-glycerol-3-phosphate acyltransferase acl-1 (acl-1, Q93841); Probable glycerol-3-phosphate acyltransferase, mitochondrial (acl-6, Q22949)

Metabolites
CDP-DG(16:1(9Z)/16:1(9Z)); CDP-DG(18:3(9Z,12Z,15Z)/20:0); CL(16:1(9Z)/16:1(9Z)/18:3(9Z,12Z,15Z)/20:0); Coenzyme A; Cytidine monophosphate; Cytidine triphosphate; Dihydroxyacetone phosphate; Glycerol 3-phosphate; Hydrogen Ion; LPA(16:1(9Z)/0:0); NAD; NADH; PA(16:1(9Z)/16:1(9Z)); PG(16:1(9Z)/16:1(9Z)); PGP(16:1(9Z)/16:1(9Z)); Palmitoleyl-CoA; Phosphate; Pyrophosphate; Water

Reactions and transport
1. NADH + Dihydroxyacetone phosphate + Hydrogen Ion => NAD + Glycerol 3-phosphate; catalysed by Glycerol-3-phosphate dehydrogenase [NAD(+)], cytoplasmic (gpdh-2)
2. Palmitoleyl-CoA + Glycerol 3-phosphate => Coenzyme A + LPA(16:1(9Z)/0:0); catalysed by Probable glycerol-3-phosphate acyltransferase, mitochondrial (acl-6)
3. LPA(16:1(9Z)/0:0) + Palmitoleyl-CoA => Coenzyme A + PA(16:1(9Z)/16:1(9Z)); catalysed by Putative 1-acyl-sn-glycerol-3-phosphate acyltransferase acl-1 (acl-1)
4. Transport: PA(16:1(9Z)/16:1(9Z)) [Mitochondrial Outer Membrane] => PA(16:1(9Z)/16:1(9Z)) [Mitochondrial Inner Membrane]
5. Cytidine triphosphate + PA(16:1(9Z)/16:1(9Z)) => CDP-DG(16:1(9Z)/16:1(9Z)) + Pyrophosphate; catalysed by Phosphatidate cytidylyltransferase (cdgs-1); EC 2.7.7.41
6. CDP-DG(16:1(9Z)/16:1(9Z)) + Glycerol 3-phosphate => Cytidine monophosphate + PGP(16:1(9Z)/16:1(9Z)); catalysed by CDP-diacylglycerol--glycerol-3-phosphate 3-phosphatidyltransferase (pgs-1); EC 2.7.8.5
7. PGP(16:1(9Z)/16:1(9Z)) + Water => PG(16:1(9Z)/16:1(9Z)) + Phosphate; catalysed by Uncharacterized protein (F13D11.3)
8. CDP-DG(18:3(9Z,12Z,15Z)/20:0) + PG(16:1(9Z)/16:1(9Z)) => Cytidine monophosphate + CL(16:1(9Z)/16:1(9Z)/18:3(9Z,12Z,15Z)/20:0); catalysed by Probable cardiolipin synthase (CMP-forming) (crls-1)

Linked pathways
Glycolysis via Dihydroxyacetone phosphate

References
PMID 22409430, PMID 28978773, PMID 26121959, PMID 7906398, PMID 9851916, PMID 24449268